AGORA2 Escherichia coli DEC4C: Glycolysis/gluconeogenesis
Organism: Escherichia coli DEC4C
40 reactions and 70 genes.

reaction | equation | compartment | EC | gene rule | PMID
6PHBG: 6-phospho-beta-glucosidase | H2O + Salicin 6-phosphate => 2-(Hydroxymethyl)phenol + D-Glucose 6-phosphate | cytosol | 3.2.1.86 | WP_001310226.1 or WP_000078748.1 or WP_000110348.1 or BC28_RS09100 | -
G6PI: alpha-D-Glucose 6-phosphate ketol-isomerase | D-Glucose 6-phosphate <=> beta-D-glucose 6-phosphate | cytosol | 5.3.1.9 | BC28_RS02880 or WP_000789986.1 | -
G6PI3: beta-D-Glucose 6-phosphate ketol-isomerase | beta-D-glucose 6-phosphate <=> D-Fructose 6-phosphate | cytosol | 5.3.1.9 | BC28_RS02880 or WP_000789986.1 | -
PFK: Phosphofructokinase | ATP + D-Fructose 6-phosphate => ADP + D-Fructose 1,6-bisphosphate + H+ | cytosol | 2.7.1.11 | BC28_RS15050 or BC28_RS03535 | -
FBA: Fructose-Bisphosphate Aldolase | D-Fructose 1,6-bisphosphate <=> Dihydroxyacetone phosphate + Glyceraldehyde 3-phosphate | cytosol | 4.1.2.13 | BC28_RS09000 or BC28_RS12905 or WP_000440775.1 | -
TPI: Triose-Phosphate Isomerase | Dihydroxyacetone phosphate <=> Glyceraldehyde 3-phosphate | cytosol | 5.3.1.1 | BC28_RS03520 | -
GAPD: Glyceraldehyde-3-Phosphate Dehydrogenase | Glyceraldehyde 3-phosphate + NAD+ + phosphate <=> 3-Phospho-D-glyceroyl phosphate + H+ + NADH | cytosol | 1.2.1.12, 1.2.1.59 | BC28_RS14770 or BC28_RS16535 | -
ACYP: Acylphosphatase | 3-Phospho-D-glyceroyl phosphate + H2O => 3-Phospho-D-glycerate + H+ + phosphate | cytosol | 3.6.1.7 | BC28_RS20695 | -
PGK: Phosphoglycerate Kinase | 3-Phospho-D-glycerate + ATP <=> 3-Phospho-D-glyceroyl phosphate + ADP | cytosol | 2.7.2.3 | BC28_RS08995 or WP_001301560.1 | -
DPGM: Diphosphoglyceromutase | 3-Phospho-D-glyceroyl phosphate <=> 2,3-bisphosphonato-D-glycerate(5-) + H+ | cytosol | 5.4.2.4 | BC28_RS13120 or BC28_RS13195 | -
GAPD_NADP: D-Glyceraldehyde-3-phosphate:NADP+ oxidoreductase(phosphorylating) | Glyceraldehyde 3-phosphate + NADP+ + phosphate <=> 3-Phospho-D-glyceroyl phosphate + H+ + NADPH | cytosol | 1.2.1.13, 1.2.1.59 | BC28_RS17735 | -
PGM: Phosphoglycerate Mutase | D-Glycerate 2-phosphate <=> 3-Phospho-D-glycerate | cytosol | 5.4.2.1, 5.4.2.11, 5.4.2.12 | (BC28_RS21980 or BC28_RS01090) or (WP_000116565.1 or BC28_RS05825) | -
FBP: Fructose-Bisphosphatase | D-Fructose 1,6-bisphosphate + H2O => D-Fructose 6-phosphate + phosphate | cytosol | 3.1.3.11 | (BC28_RS08950 or BC28_RS03490) or BC28_RS01765 or BC28_RS13235 | -
PGI: Glucose-6-Phosphate Isomerase | D-Glucose 6-phosphate <=> D-Fructose 6-phosphate | cytosol | 5.3.1.9 | BC28_RS02880 or WP_000789986.1 | -
PGMT2: phosphoglucomutase | beta D-Glucose 1-phosphate <=> beta-D-glucose 6-phosphate | cytosol | 5.4.2.2 | (BC28_RS16290 or WP_000775783.1) or (BC28_RS16290 or WP_000775783.1) | -
PGMT: Phosphoglucomutase | D-Glucose 1-phosphate <=> D-Glucose 6-phosphate | cytosol | 5.4.2.2, 5.4.2.5, 5.4.2.8 | BC28_RS22315 or (BC28_RS16290 or WP_000775783.1) | -
6PHBG2: Salicin 6 phosphate glucohydrolase | H2O + Salicin 6-phosphate => 2-(Hydroxymethyl)phenol + beta-D-glucose 6-phosphate | cytosol | 3.2.1.86 | BC28_RS10050 or (BC28_RS09100 or WP_000110348.1 or WP_000078748.1 or WP_001310226.1) or (WP_001310226.1 or WP_000078748.1 or WP_000110348.1 or BC28_RS09100) | -
AB6PGH: Arbutin 6-phosphate glucohydrolase | Arbutin 6-phosphate + H2O => D-Glucose 6-phosphate + Hydroquinone | cytosol | 3.2.1.86 | BC28_RS09100 or WP_001310226.1 or WP_000078748.1 or WP_000110348.1 | -
AB6PGH2: Arbutin 6-phosphate glucohydrolase | Arbutin 6-phosphate + H2O => beta-D-glucose 6-phosphate + Hydroquinone | cytosol | 3.2.1.86 | BC28_RS10050 or (WP_001310226.1 or WP_000078748.1 or WP_000110348.1 or BC28_RS09100) or (WP_001310226.1 or WP_000078748.1 or WP_000110348.1 or BC28_RS09100) | -
AHPPM: alpha-D-Hexose 1-phosphate 1,6-phosphomutase | alpha-D-Hexose 1-phosphate <=> alpha-D-Hexose 6-phosphate | cytosol | - | WP_000775783.1 or BC28_RS16290 | -
ALCD2x: alcohol dehydrogenase (ethanol) | Ethanol + NAD+ <=> Acetaldehyde + H+ + NADH | cytosol | 1.1.1.1, 1.1.1.71 | (BC28_RS23880 or BC28_RS18350 or BC28_RS05940 or BC28_RS01630 or BC28_RS17520) or (BC28_RS23880 or BC28_RS18350 or BC28_RS05940 or BC28_RS01630 or BC28_RS17520) | -
ALDD2x: Aldehyde Dehydrogenase (Acetaldehyde, NAD) | Acetaldehyde + H2O + NAD+ => Acetate + 2 H+ + NADH | cytosol | 1.2.1.3, 1.2.1.5 | WP_001301920.1 or WP_000153502.1 or WP_000115947.1 or WP_001075665.1 or WP_000048659.1 | -
ACS: Acetyl Coenzyme A Synthetase | Acetate + ATP + CoA => Acetyl-CoA + AMP + Diphosphate | cytosol | 6.2.1.1 | BC28_RS02585 or WP_000078217.1 | -
PDHbr: pyruvate dehydrogenase (dihydrolipoamide) reversible | S-Acetyldihydrolipoamide + CoA <=> Acetyl-CoA + dihydrolipoamide | cytosol | 2.3.1.12 | BC28_RS00520 | -
PDHc: pyruvate dehydrogenase (dihydrolipoamide dehydrogenase) | dihydrolipoamide + NAD+ => H+ + lipoamide + NADH | cytosol | 1.8.1.4 | BC28_RS00515 or BC28_RS00515 or BC28_RS24025 | -
ALDD8x: aldehyde dehydrogenase D glyceraldehyde NAD | D-Glyceraldehyde + H2O + NAD+ => D-glycerate + 2 H+ + NADH | cytosol | - | WP_000048659.1 or WP_001075665.1 or WP_000115947.1 or WP_000153502.1 or WP_001301920.1 | -
BGLA1: 6-phospho-beta-glucosidase | 6-Phospho-beta-D-glucosyl-(1,4)-D-glucose + H2O => D-Glucose 6-phosphate + D-glucose | cytosol | 3.2.1.86 | (WP_000078748.1 or WP_001310226.1 or WP_000110348.1 or BC28_RS09100) or (WP_000110348.1 or WP_001310226.1 or WP_000078748.1 or BC28_RS09100) | -
GALM1r: aldose 1-epimerase (glucose), reversible | beta D-glucose <=> D-glucose | cytosol | 5.1.3.3 | (BC28_RS21975 or WP_001167549.1) or BC28_RS21960 | -
HEX1: Hexokinase (D-Glucose:ATP) | ATP + D-glucose => ADP + D-Glucose 6-phosphate + H+ | cytosol | 2.7.1.1, 2.7.1.2 | BC28_RS11395 or WP_000170346.1 | -
ENO: Enolase | D-Glycerate 2-phosphate <=> H2O + Phosphoenolpyruvate | cytosol | 4.2.1.11 | (WP_000036723.1 or BC28_RS09730) or (BC28_RS11960 or WP_001255621.1) | -
PYK: Pyruvate Kinase | ADP + H+ + Phosphoenolpyruvate => ATP + Pyruvate | cytosol | 2.7.1.40 | BC28_RS14385 or WP_000091169.1 or BC28_RS15270 | -
LDH_L: L-Lactate Dehydrogenase | L-lactate + NAD+ <=> H+ + NADH + Pyruvate | cytosol | 1.1.1.27 | BC28_RS05860 or BC28_RS05860 | -
PPS: phosphoenolpyruvate synthase | ATP + H2O + Pyruvate => AMP + 2 H+ + Phosphoenolpyruvate + phosphate | cytosol | 2.7.9.2 | BC28_RS15145 or WP_000069325.1 | -
FRUK: fructose-1-phosphate kinase | ATP + D-Fructose 1-phosphate => ADP + D-Fructose 1,6-bisphosphate + H+ | cytosol | 2.7.1.56 | (unknown gene and (WP_000091263.1 or BC28_RS12380)) or (WP_000053415.1 or BC28_RS21970) | -
G1PPi: Glucose-1-phosphatase, irreversible | D-Glucose 1-phosphate + H2O => D-glucose + phosphate | cytosol | - | BC28_RS20275 | -
GLGC: glucose-1-phosphate adenylyltransferase | ATP + D-Glucose 1-phosphate + H+ => ADP alpha-D-glucoside(2-) + Diphosphate | cytosol | 2.7.7.27 | (BC28_RS06885 or WP_000253975.1) and unknown gene | -
HEXb: ATPD-glucose 6-phosphotransferase | ATP + beta D-glucose => ADP + beta-D-glucose 6-phosphate + H+ | cytosol | 2.7.1.1 | WP_000170346.1 or BC28_RS11395 | -
PEHL: 3-Phospho-D-erythronate hydro-lyase | 3-Phospho-D-erythronate <=> H2O + Phosphoenol-4-deoxy-3-tetrulosonate | cytosol | - | WP_001255621.1 or BC28_RS11960 | -
PEPCK: Phosphoenolpyruvate Carboxykinase (GTP) | GTP + Oxaloacetate => CO2 + GDP + Phosphoenolpyruvate | cytosol | 4.1.1.32 | BC28_RS05545 | -
PFK_2: Phosphofructokinase | ATP + D-Tagatose 6-phosphate => ADP + H+ + D-Tagatose 1,6-biphosphate | cytosol | 2.7.1.11 | (unknown gene and (BC28_RS12380 or WP_000091263.1)) or BC28_RS03535 or (BC28_RS21970 or WP_000053415.1) | -